Lipopolysaccharide biosynthesis in Mycolicibacterium fortuitum
Subsystem of Mycobacterium_fortuitum_subsp_fortuitum_DSM_46621 (opencobra/cobratoolbox), a genome-scale metabolic model of Mycolicibacterium fortuitum. It holds 29 reactions and 3 genes.

1. 3-Deoxy-D-manno-octulosonate synthase (KDOS)
   pyruvate + D-Arabinose → 3-Deoxy-D-manno-2-octulosonate  (cytosol)
   Genes: unknown gene

2. 3-deoxy-manno-octulosonate cytidylyltransferase (KDOCT2), EC 2.7.7.38
   CTP + 3-Deoxy-D-manno-2-octulosonate → Diphosphate + CMP-3-deoxy-D-manno-octulosonate  (cytosol)
   Genes: g.25575.CDS.3346

3. 3-deoxy-D-manno-octulosonic acid transferase (CDOSKT)
   CMP-3-deoxy-D-manno-octulosonate + KDO-lipid IV(A) ⇌ H+ + CMP + KDO(2)-lipid IV(A)  (cytosol)
   Genes: unknown gene

4. Endotoxin Synthesis (lauroyl transferase) (EDTXS1), EC 2.3.1.241
   Dodecanoyl-ACP (n-C12:0ACP) + KDO(2)-lipid IV(A) → acyl carrier protein + KDO(2)-lipid IV(A) with laurate  (cytosol)
   Genes: unknown gene

5. Endotoxin Synthesis (myristoyl transferase) (EDTXS2), EC 2.3.1.243
   Myristoyl-ACP (n-C14:0ACP) + KDO(2)-lipid IV(A) with laurate → acyl carrier protein + KDO(2)-lipid (A)  (cytosol)
   Genes: unknown gene

6. heptosyltransferase I (LPS core synthesis) (HEPT1), EC 2.4
   ADP-L-glycero-D-manno-heptose + KDO(2)-lipid (A) → H+ + ADP + heptosyl-kdo2-lipidA  (cytosol)
   Genes: unknown gene

7. heptosyltransferase II (LPS core synthesis) (HEPT2), EC 2
   ADP-L-glycero-D-manno-heptose + heptosyl-kdo2-lipidA → H+ + ADP + heptosyl-heptosyl-kdo2-lipidA  (cytosol)
   Genes: g.25575.CDS.3208

8. LPS heptose kinase I (LPS core synthesis) (HEPK1)
   ATP + heptosyl-heptosyl-kdo2-lipidA → H+ + ADP + phospho-heptosyl-heptosyl-kdo2-lipidA  (cytosol)
   Genes: unknown gene

9. heptosyltransferase III (LPS core synthesis) (HEPT3)
   ADP-L-glycero-D-manno-heptose + phospho-heptosyl-heptosyl-kdo2-lipidA → H+ + ADP + heptosyl-phospho-heptosyl-heptosyl-kdo2-lipidA  (cytosol)
   Genes: unknown gene

10. LPS heptose kinase II (LPS core synthesis) (HEPK2)
   ATP + heptosyl-phospho-heptosyl-heptosyl-kdo2-lipidA → H+ + ADP + phospho-heptosyl-phospho-heptosyl-heptosyl-kdo2-lipidA  (cytosol)
   Genes: unknown gene

11. 3-deoxy-D-manno-octulosonic acid transferase III (LPS core biosynthesis) (MOAT3C)
   CMP-3-deoxy-D-manno-octulosonate + phospho-heptosyl-phospho-heptosyl-heptosyl-kdo2-lipidA → H+ + CMP + kdo-phospho-heptosyl-phospho-heptosyl-heptosyl-kdo2-lipidA  (cytosol)
   Genes: unknown gene

12. rhamnosyltransferase I (LPS core biosynthesis) (RHAT1)
   kdo-phospho-heptosyl-phospho-heptosyl-heptosyl-kdo2-lipidA + dTDP-L-rhamnose → H+ + dTDP + inner core oligosaccharide lipid A (E coli)  (cytosol)
   Genes: unknown gene

13. glucosyltransferase I (LPS core synthesis) (GLCTR1)
   UDPglucose + inner core oligosaccharide lipid A (E coli) → H+ + glucosyl-inner core oligosaccharide lipid A + UDP  (cytosol)
   Genes: unknown gene

14. galactosyltransferase I (LPS core synthesis) (GALT1)
   glucosyl-inner core oligosaccharide lipid A + UDPglucose → H+ + galactosyl-glucosyl-inner core oligosaccharide lipid A + UDP  (cytosol)
   Genes: unknown gene

15. glucosyltransferase II (LPS core synthesis) (GLCTR2)
   UDPglucose + galactosyl-glucosyl-inner core oligosaccharide lipid A → H+ + UDP + glucosyl-galactosyl-glucosyl-inner core oligosaccharide lipid A  (cytosol)
   Genes: unknown gene

16. glucosyltransferase III (LPS core synthesis) (GLCTR3)
   UDPglucose + glucosyl-galactosyl-glucosyl-inner core oligosaccharide lipid A → H+ + UDP + glucosyl-glucosyl-galactosyl-glucosyl-inner core oligosaccharide lipid A  (cytosol)
   Genes: unknown gene

17. heptosyltransferase IV (LPS core synthesis) (HEPT4), EC 2.4.1.56
   ADP-L-glycero-D-manno-heptose + glucosyl-glucosyl-galactosyl-glucosyl-inner core oligosaccharide lipid A → H+ + ADP + core oligosaccharide lipid A  (cytosol)
   Genes: unknown gene

18. 3-deoxy-D-manno-octulosonic acid transferase (MOAT), EC 2.4.99.12
   CMP-3-deoxy-D-manno-octulosonate + 2,3,23-Tetrakis(beta-hydroxymyristoyl)-D-glucosaminyl-1,6-beta-D-glucosamine 1,4-bisphosphate → H+ + KDO-lipid IV(A) + CMP  (cytosol)
   Genes: unknown gene

19. sedoheptulose 7-phosphate isomerase (reversible) (S7PIr)
   Sedoheptulose 7-phosphate ⇌ D-Glycero-D-manno-heptose 7-phosphate  (cytosol)
   Genes: unknown gene

20. D-glycero-D-manno-heptose 7-phosphate kinase (GMHEPK)
   ATP + D-Glycero-D-manno-heptose 7-phosphate → H+ + ADP + D-Glycero-D-manno-heptose 1,7-bisphosphate  (cytosol)
   Genes: unknown gene

21. D-glycero-D-manno-heptose 1,7-bisphosphate phosphatase (GMHEPPA)
   H2O + D-Glycero-D-manno-heptose 1,7-bisphosphate → phosphate + D-Glycero-D-manno-heptose 1-phosphate  (cytosol)
   Genes: unknown gene

22. D-glycero-D-manno-hepose 1-phosphate adenyltransferase (GMHEPAT), EC 2.7.7.70
   H+ + ATP + D-Glycero-D-manno-heptose 1-phosphate → Diphosphate + ADP-D-glycero-D-manno-heptose  (cytosol)
   Genes: unknown gene

23. ADP-D-glycero-D-manno-heptose epimerase (AGMHE), EC 5.1.3.20
   ADP-D-glycero-D-manno-heptose → ADP-L-glycero-D-manno-heptose  (cytosol)
   Genes: unknown gene

24. dTDP-4-dehydrorhamnose reductase, reversible (TDPDRRr)
   H+ + NADPH + dTDP-4-dehydro-6-deoxy-L-mannose(2-) ⇌ NADP+ + dTDP-L-rhamnose  (cytosol)
   Genes: g.25575.CDS.1249 or g.25575.CDS.1249

25. UDP-3-O-acetylglucosamine deacetylase (UHGADA), EC 3.5.1.108
   H2O + UDP-3-O-(3-hydroxytetradecanoyl)-N-acetylglucosamine → acetate + UDP-3-O-(3-hydroxytetradecanoyl)-D-glucosamine  (cytosol)
   Genes: unknown gene

26. UDP-3-O-(3-hydroxymyristoyl)glucosamine acyltransferase (U23GAAT), EC 2.3.1.191
   (R)-3-Hydroxytetradecanoyl-[acyl-carrier protein] + UDP-3-O-(3-hydroxytetradecanoyl)-D-glucosamine → H+ + acyl carrier protein + UDP-2,3-bis(3-hydroxytetradecanoyl)glucosamine  (cytosol)
   Genes: unknown gene

27. Lipid A disaccaride synthase (LPADSS), EC 2.4.1.182
   2,3-Bis(3-hydroxytetradecanoyl)-beta-D-glucosaminyl 1-phosphate + UDP-2,3-bis(3-hydroxytetradecanoyl)glucosamine → H+ + UDP + Lipid A Disaccharide  (cytosol)
   Genes: unknown gene

28. Tetraacyldisaccharide 4kinase (TDSK), EC 2.7.1.130
   ATP + Lipid A Disaccharide → H+ + ADP + 2,3,23-Tetrakis(beta-hydroxymyristoyl)-D-glucosaminyl-1,6-beta-D-glucosamine 1,4-bisphosphate  (cytosol)
   Genes: unknown gene

29. UDP-sugar hydrolase (USHD), EC 3.6.1.54
   H2O + UDP-2,3-bis(3-hydroxytetradecanoyl)glucosamine → 2 H+ + UMP + 2,3-Bis(3-hydroxytetradecanoyl)-beta-D-glucosaminyl 1-phosphate  (cytosol)
   Genes: unknown gene

Genes: g.25575.CDS.3208, g.25575.CDS.3346, g.25575.CDS.1249